Pathway: Biosynthesis of cofactors - Azotobacter vinelandii CA6 (part 2 of 2)
KEGG pathway avd01240
Organism: Azotobacter vinelandii CA6 (Prokaryotes > Bacteria > other Gammaproteobacteria > Azotobacter)
The steps and any description are KEGG's general ones. This genome's genes are matched to them by orthology.

NAD biosynthesis, aspartate => quinolinate => NAD (module M00115, complete in this genome)
4. Nicotinate D-ribonucleotide => Deamino-NAD+. ATP + Nicotinate D-ribonucleotide <=> Diphosphate + Deamino-NAD+ (R03005, EC 2.7.7.18). Catalysed by nicotinate-nucleotide adenylyltransferase: nadD (AvCA6_08360).
5. Deamino-NAD+ => NAD+. ATP + Deamino-NAD+ + L-Glutamine + H2O <=> AMP + Diphosphate + NAD+ + L-Glutamate (R00257, EC 6.3.5.1). Catalysed by NAD+ synthase (glutamine-hydrolysing): AvCA6_11920.

Pantothenate biosynthesis, valine/L-aspartate => pantothenate (module M00119, complete in this genome)
1. L-Valine <=> 3-Methyl-2-oxobutanoic acid. L-Valine + 2-Oxoglutarate <=> 3-Methyl-2-oxobutanoic acid + L-Glutamate (R01214, EC 2.6.1.42). Catalysed by branched-chain amino acid aminotransferase: ilvE (AvCA6_44880).
2. 3-Methyl-2-oxobutanoic acid => 2-Dehydropantoate. 5,10-Methylenetetrahydrofolate + 3-Methyl-2-oxobutanoic acid + H2O <=> Tetrahydrofolate + 2-Dehydropantoate (R01226, EC 2.1.2.11). Catalysed by 3-methyl-2-oxobutanoate hydroxymethyltransferase: panB (AvCA6_42710), AvCA6_46440.
3. 2-Dehydropantoate => (R)-Pantoate. (R)-Pantoate + NADP+ <=> 2-Dehydropantoate + NADPH + H+ (R02472, EC 1.1.1.169). Catalysed by 2-dehydropantoate 2-reductase: apbA (AvCA6_13400), AvCA6_45590.
4. New starting compound: L-Aspartate => beta-Alanine. L-Aspartate <=> beta-Alanine + CO2 (R00489, EC 4.1.1.11). Catalysed by aspartate 1-decarboxylase: panD (AvCA6_42730).
5. (R)-Pantoate + beta-Alanine => Pantothenate. ATP + (R)-Pantoate + beta-Alanine <=> AMP + Diphosphate + Pantothenate (R02473, EC 6.3.2.1). Catalysed by pantoate--beta-alanine ligase: panC (AvCA6_42720).

Coenzyme A biosynthesis, pantothenate => CoA (module M00120, complete in this genome)
1. Pantothenate => D-4'-Phosphopantothenate. ATP + Pantothenate <=> ADP + D-4'-Phosphopantothenate (R03018, EC 2.7.1.33). Catalysed by type III pantothenate kinase: coaX (AvCA6_06060).
2. D-4'-Phosphopantothenate => (R)-4'-Phosphopantothenoyl-L-cysteine. CTP + D-4'-Phosphopantothenate + L-Cysteine <=> CMP + Diphosphate + (R)-4'-Phosphopantothenoyl-L-cysteine (R04231, EC 6.3.2.5). Catalysed by phosphopantothenoylcysteine decarboxylase / phosphopantothenate---cysteine ligase: coaBC (AvCA6_02930).
3. (R)-4'-Phosphopantothenoyl-L-cysteine => Pantetheine 4'-phosphate. (R)-4'-Phosphopantothenoyl-L-cysteine <=> Pantetheine 4'-phosphate + CO2 (R03269, EC 4.1.1.36). Catalysed by phosphopantothenoylcysteine decarboxylase / phosphopantothenate---cysteine ligase: coaBC.
4. Pantetheine 4'-phosphate => Dephospho-CoA. ATP + Pantetheine 4'-phosphate <=> Diphosphate + Dephospho-CoA (R03035, EC 2.7.7.3). Catalysed by pantetheine-phosphate adenylyltransferase: coaD (AvCA6_03490).
5. Dephospho-CoA => CoA. ATP + Dephospho-CoA <=> ADP + CoA (R00130, EC 2.7.1.24). Catalysed by dephospho-CoA kinase: coaE (AvCA6_12060).

Biotin biosynthesis, pimeloyl-ACP/CoA => biotin (module M00123, complete in this genome)
1. Pimeloyl-[acyl-carrier protein] => 8-Amino-7-oxononanoate. Pimeloyl-[acyl-carrier protein] + L-Alanine <=> 8-Amino-7-oxononanoate + Acyl-carrier protein + CO2 (R10124, EC 2.3.1.47). Catalysed by 8-amino-7-oxononanoate synthase: bioF (AvCA6_05990), AvCA6_44240.
2. New starting compound: Pimeloyl-CoA => 8-Amino-7-oxononanoate. Pimeloyl-CoA + L-Alanine <=> 8-Amino-7-oxononanoate + CoA + CO2 (R03210, EC 2.3.1.47). Catalysed by 8-amino-7-oxononanoate synthase: bioF, AvCA6_44240.
3. 8-Amino-7-oxononanoate => 7,8-Diaminononanoate. S-Adenosyl-L-methionine + 8-Amino-7-oxononanoate <=> S-Adenosyl-4-methylthio-2-oxobutanoate + 7,8-Diaminononanoate (R03231, EC 2.6.1.62). Catalysed by adenosylmethionine---8-amino-7-oxononanoate aminotransferase: bioA (AvCA6_03210).
4. 7,8-Diaminononanoate => Dethiobiotin. ATP + 7,8-Diaminononanoate + CO2 <=> ADP + Orthophosphate + Dethiobiotin (R03182, EC 6.3.3.3). Catalysed by dethiobiotin synthetase: bioD (AvCA6_45930).
5. Dethiobiotin => Biotin. Dethiobiotin + Sulfur donor + 2 S-Adenosyl-L-methionine + 2 e- + 2 H+ <=> Biotin + 2 L-Methionine + 2 5'-Deoxyadenosine (R01078, EC 2.8.1.6). Catalysed by biotin synthase: bioB (AvCA6_05980).

Molybdenum cofactor biosynthesis, GTP => molybdenum cofactor (module M00880, complete in this genome)
1. GTP => (8S)-3',8-Cyclo-7,8-dihydroguanosine 5'-triphosphate. GTP + S-Adenosyl-L-methionine + Reduced acceptor <=> (8S)-3',8-Cyclo-7,8-dihydroguanosine 5'-triphosphate + 5'-Deoxyadenosine + L-Methionine + Acceptor (R09394, EC 4.1.99.22). Catalysed by GTP 3',8-cyclase: moaA (AvCA6_03850), moaA2 (AvCA6_30330), AvCA6_35520.
2. (8S)-3',8-Cyclo-7,8-dihydroguanosine 5'-triphosphate => Precursor Z. (8S)-3',8-Cyclo-7,8-dihydroguanosine 5'-triphosphate + H2O <=> Precursor Z + Diphosphate (R11372, EC 4.6.1.17). Catalysed by cyclic pyranopterin monophosphate synthase: moaC (AvCA6_11260).
3. Precursor Z => Molybdopterin. Precursor Z + 2 Thiocarboxy-[sulfur-carrier protein] <=> Molybdopterin + 2 Sulfur-carrier protein (R09395, EC 2.8.1.12). Catalysed by molybdopterin synthase catalytic subunit: moaE (AvCA6_11280).
4. Molybdopterin => Adenylated molybdopterin. ATP + Molybdopterin <=> Diphosphate + Adenylated molybdopterin (R09726, EC 2.7.7.75). Catalysed by molybdopterin adenylyltransferase: moaB (AvCA6_14120).
5. Adenylated molybdopterin => Molybdoenzyme molybdenum cofactor. Adenylated molybdopterin + Molybdate <=> Molybdoenzyme molybdenum cofactor + AMP + H2O (R09735, EC 2.10.1.1). Catalysed by molybdopterin molybdotransferase: moeA (AvCA6_14130).

Adenine ribonucleotide biosynthesis, IMP => ADP,ATP (module M00049, complete in this genome)
1. IMP => N6-(1,2-Dicarboxyethyl)-AMP. GTP + IMP + L-Aspartate <=> GDP + Orthophosphate + N6-(1,2-Dicarboxyethyl)-AMP (R01135, EC 6.3.4.4). Catalysed by adenylosuccinate synthase: purA (AvCA6_07600).
2. N6-(1,2-Dicarboxyethyl)-AMP => AMP. N6-(1,2-Dicarboxyethyl)-AMP <=> Fumarate + AMP (R01083, EC 4.3.2.2). Catalysed by adenylosuccinate lyase: purB (AvCA6_28380).
3. AMP => ADP. ATP + AMP <=> 2 ADP (R00127, EC 2.7.4.3). Catalysed by adenylate kinase: adk (AvCA6_39280).
4. ADP => ATP. ATP + NDP <=> ADP + Nucleoside triphosphate (R00331, EC 2.7.4.6). Catalysed by nucleoside-diphosphate kinase: ndk.

Lipoic acid biosynthesis, plants and bacteria, octanoyl-ACP => dihydrolipoyl-E2/H (module M00881, complete in this genome)
1. Octanoyl-[acp] => [Lipoyl-carrier protein E2]-N6-octanoyl-L-lysine. Octanoyl-[acp] + Lipoyl-carrier protein E2 <=> [Lipoyl-carrier protein E2]-N6-octanoyl-L-lysine + Acyl-carrier protein (R12427, EC 2.3.1.181). Catalysed by lipoyl(octanoyl) transferase: lipB (AvCA6_08450).
2. [Lipoyl-carrier protein E2]-N6-octanoyl-L-lysine => Enzyme N6-(dihydrolipoyl)lysine. [Lipoyl-carrier protein E2]-N6-octanoyl-L-lysine + [Fe-S] cluster scaffold protein carrying a [4Fe-4S]2+ cluster + 2 S-Adenosyl-L-methionine + 2 Reduced [2Fe-2S] ferredoxin + 8 H+ <=> Enzyme N6-(dihydrolipoyl)lysine + [Fe-S] cluster scaffold protein + 2 Hydrogen sulfide + 4 Fe2+ + 2 L-Methionine + 2 5'-Deoxyadenosine + 2 Oxidized [2Fe-2S] ferredoxin (R12423, EC 2.8.1.8). Catalysed by lipoyl synthase: lipA (AvCA6_08460).
3. From the substrate of step 1: Octanoyl-[acp] => [Glycine cleavage system H]-N6-octanoyl-L-lysine. Octanoyl-[acp] + Glycine cleavage system H <=> [Glycine cleavage system H]-N6-octanoyl-L-lysine + Acyl-carrier protein (R12428, EC 2.3.1.181). Catalysed by lipoyl(octanoyl) transferase: lipB.
4. [Glycine cleavage system H]-N6-octanoyl-L-lysine => Dihydrolipoylprotein. [Glycine cleavage system H]-N6-octanoyl-L-lysine + [Fe-S] cluster scaffold protein carrying a [4Fe-4S]2+ cluster + 2 S-Adenosyl-L-methionine + 2 Reduced [2Fe-2S] ferredoxin + 8 H+ <=> Dihydrolipoylprotein + [Fe-S] cluster scaffold protein + 2 Hydrogen sulfide + 4 Fe2+ + 2 L-Methionine + 2 5'-Deoxyadenosine + 2 Oxidized [2Fe-2S] ferredoxin (R12424, EC 2.8.1.8). Catalysed by lipoyl synthase: lipA.

Glutathione biosynthesis, glutamate => glutathione (module M00118, complete in this genome)
1. L-Glutamate => gamma-L-Glutamyl-L-cysteine. ATP + L-Glutamate + L-Cysteine <=> ADP + Orthophosphate + gamma-L-Glutamyl-L-cysteine (R00894, EC 6.3.2.2). Catalysed by glutamate---cysteine ligase: gshA (AvCA6_05020).
2. gamma-L-Glutamyl-L-cysteine => Glutathione. ATP + gamma-L-Glutamyl-L-cysteine + Glycine <=> ADP + Orthophosphate + Glutathione (R00497, EC 6.3.2.3). Catalysed by glutathione synthase: gshB (AvCA6_03170).

De novo pyrimidine biosynthesis, glutamine (+ PRPP) => UMP (module M00051, partly present)
1. L-Glutamine => Carbamoyl phosphate. 2 ATP + L-Glutamine + HCO3- + H2O <=> 2 ADP + Orthophosphate + L-Glutamate + Carbamoyl phosphate (R00575, EC 6.3.5.5). Catalysed by carbamoyl-phosphate synthase large subunit: carB (AvCA6_42930); carbamoyl-phosphate synthase small subunit: carA (AvCA6_42940).
2. Carbamoyl phosphate => N-Carbamoyl-L-aspartate. Carbamoyl phosphate + L-Aspartate <=> Orthophosphate + N-Carbamoyl-L-aspartate (R01397, EC 2.1.3.2). Catalysed by aspartate carbamoyltransferase catalytic subunit: pyrB (AvCA6_03120).
3. N-Carbamoyl-L-aspartate => (S)-Dihydroorotate. (S)-Dihydroorotate + H2O <=> N-Carbamoyl-L-aspartate (R01993, EC 3.5.2.3). Catalysed by dihydroorotase: pyrC (AvCA6_03110), pyrC2 (AvCA6_14070).
4. (S)-Dihydroorotate => Orotate. (S)-Dihydroorotate + Fumarate <=> Orotate + Succinate (R01867, EC 1.3.98.1). Catalysed by dihydroorotate dehydrogenase (fumarate): AvCA6_16810. Alternatively: (S)-Dihydroorotate + Quinone <=> Orotate + Hydroquinone (R01868, EC 1.3.5.2). Catalysed by dihydroorotate dehydrogenase: pyrD (AvCA6_18900).
5. Orotate + 5-Phospho-alpha-D-ribose 1-diphosphate => Orotidine 5'-phosphate. Orotidine 5'-phosphate + Diphosphate <=> Orotate + 5-Phospho-alpha-D-ribose 1-diphosphate (R01870, EC 2.4.2.10). Catalysed by orotate phosphoribosyltransferase: pyrE (AvCA6_02880).
6. Orotidine 5'-phosphate => UMP. Orotidine 5'-phosphate <=> UMP + CO2 (R00965, EC 4.1.1.23). Catalysed by orotidine-5'-phosphate decarboxylase: pyrF (AvCA6_15250).

Thiamine biosynthesis, prokaryotes, AIR (+ DXP/glycine) => TMP/TPP (module M00895, partly present)
1. Sulfur-carrier protein => Adenylyl-[sulfur-carrier protein]. Reaction R07459. No gene is listed for this step.
2. Adenylyl-[sulfur-carrier protein] => Thiocarboxy-[sulfur-carrier protein]. [Enzyme]-S-sulfanylcysteine + Adenylyl-[sulfur-carrier protein] + Reduced acceptor <=> AMP + Thiocarboxy-[sulfur-carrier protein] + [Enzyme]-cysteine + Acceptor (R07461, EC 2.8.1.4). Catalysed by tRNA uracil 4-sulfurtransferase: thiI (AvCA6_45840).
3. New starting compound: Glycine => Iminoglycine. Glycine + Oxygen <=> Iminoglycine + Hydrogen peroxide (R07463, EC 1.4.3.19). Catalysed by glycine oxidase: thiO (AvCA6_11880).
4. 1-Deoxy-D-xylulose 5-phosphate + Iminoglycine + Thiocarboxy-[sulfur-carrier protein] => 2-[(2R,5Z)-2-Carboxy-4-methylthiazol-5(2H)-ylidene]ethyl phosphate. 1-Deoxy-D-xylulose 5-phosphate + Iminoglycine + Thiocarboxy-[sulfur-carrier protein] <=> 2-[(2R,5Z)-2-Carboxy-4-methylthiazol-5(2H)-ylidene]ethyl phosphate + Sulfur-carrier protein + 2 H2O (R10247, EC 2.8.1.10). Catalysed by thiazole synthase: thiG (AvCA6_02980).
5. 2-[(2R,5Z)-2-Carboxy-4-methylthiazol-5(2H)-ylidene]ethyl phosphate => 2-(2-Carboxy-4-methylthiazol-5-yl)ethyl phosphate. Reaction R09977. No gene is listed for this step.
6. New starting compound: Aminoimidazole ribotide => 4-Amino-2-methyl-5-(phosphooxymethyl)pyrimidine. Aminoimidazole ribotide + S-Adenosyl-L-methionine <=> 4-Amino-2-methyl-5-(phosphooxymethyl)pyrimidine + 5'-Deoxyadenosine + L-Methionine + Formate + CO (R03472, EC 4.1.99.17). Catalysed by phosphomethylpyrimidine synthase: thiC (AvCA6_44600).
7. 4-Amino-2-methyl-5-(phosphooxymethyl)pyrimidine => 4-Amino-5-hydroxymethyl-2-methylpyrimidine diphosphate. ATP + 4-Amino-2-methyl-5-(phosphooxymethyl)pyrimidine <=> ADP + 4-Amino-5-hydroxymethyl-2-methylpyrimidine diphosphate (R04509, EC 2.7.4.7). Catalysed by hydroxymethylpyrimidine/phosphomethylpyrimidine kinase: thiD (AvCA6_09280).
8. 4-Amino-5-hydroxymethyl-2-methylpyrimidine diphosphate + 2-(2-Carboxy-4-methylthiazol-5-yl)ethyl phosphate => Thiamin monophosphate. 4-Amino-5-hydroxymethyl-2-methylpyrimidine diphosphate + 2-(2-Carboxy-4-methylthiazol-5-yl)ethyl phosphate <=> Thiamin monophosphate + Diphosphate + CO2 (R10712, EC 2.5.1.3). Catalysed by thiamine-phosphate pyrophosphorylase: thiE (AvCA6_09270).
9. Thiamin monophosphate => Thiamin diphosphate. ATP + Thiamin monophosphate <=> ADP + Thiamin diphosphate (R00617, EC 2.7.4.16). Catalysed by thiamine-monophosphate kinase: thiL (AvCA6_06770).

C1-unit interconversion, prokaryotes (module M00140, partly present)
1. Tetrahydrofolate => 5,10-Methylenetetrahydrofolate. 5,10-Methylenetetrahydrofolate + Glycine + H2O <=> Tetrahydrofolate + L-Serine (R00945, EC 2.1.2.1). Catalysed by glycine hydroxymethyltransferase: glyA (AvCA6_40970).
2. 5,10-Methylenetetrahydrofolate <=> 5,10-Methenyltetrahydrofolate. 5,10-Methylenetetrahydrofolate + NADP+ <=> 5,10-Methenyltetrahydrofolate + NADPH (R01220, EC 1.5.1.5). Catalysed by methylenetetrahydrofolate dehydrogenase (NADP+) / methenyltetrahydrofolate cyclohydrolase: folD (AvCA6_23540).
3. 5,10-Methenyltetrahydrofolate <=> 10-Formyltetrahydrofolate. 5,10-Methenyltetrahydrofolate + H2O <=> 10-Formyltetrahydrofolate + H+ (R01655, EC 3.5.4.9). Catalysed by methylenetetrahydrofolate dehydrogenase (NADP+) / methenyltetrahydrofolate cyclohydrolase: folD.
4. 10-Formyltetrahydrofolate => Tetrahydrofolate. Reaction R00943. No gene is listed for this step.

Further reactions
Cobyrinate => Cob(II)yrinate a,c diamide. Cobyrinate + 2 L-Glutamine + 2 ATP + 2 H2O <=> Cob(II)yrinate a,c diamide + 2 L-Glutamate + 2 ADP + 2 Orthophosphate (R05815, EC 6.3.5.11). Catalysed by cobyrinic acid a,c-diamide synthase: cbiA (AvCA6_33120).
Hydrogenobyrinate => Hydrogenobyrinate a,c diamide. Hydrogenobyrinate + 2 L-Glutamine + 2 ATP + 2 H2O <=> Hydrogenobyrinate a,c diamide + 2 Orthophosphate + 2 L-Glutamate + 2 ADP (R05224, EC 6.3.5.9). Catalysed by cobyrinic acid a,c-diamide synthase: cbiA.
Hydrogenobyrinate a,c diamide => Cob(II)yrinate a,c diamide. Hydrogenobyrinate a,c diamide + Cobalt ion + ATP + H2O <=> Cob(II)yrinate a,c diamide + Orthophosphate + ADP + H+ (R05227, EC 6.6.1.2). Catalysed by cobaltochelatase CobN: AvCA6_27480.
Demethylmenaquinol => Menaquinol. Demethylmenaquinol + S-Adenosyl-L-methionine <=> Menaquinol + S-Adenosyl-L-homocysteine (R09736, EC 2.1.1.163). Catalysed by demethylmenaquinone methyltransferase / 2-methoxy-6-polyprenyl-1,4-benzoquinol methylase: ubiE.
Coproporphyrin III => Fe-coproporphyrin III. Fe-coproporphyrin III + 2 H+ <=> Coproporphyrin III + Fe2+ (R11329, EC 4.99.1.9). Catalysed by protoporphyrin/coproporphyrin ferrochelatase: hemH.
D-Glucose 1-phosphate => UDP-glucose. UTP + D-Glucose 1-phosphate <=> Diphosphate + UDP-glucose (R00289, EC 2.7.7.9). Catalysed by UTP--glucose-1-phosphate uridylyltransferase: galU (AvCA6_24990).
UDP-glucose => UDP-glucuronate. UDP-glucose + H2O + 2 NAD+ <=> UDP-glucuronate + 2 NADH + 2 H+ (R00286, EC 1.1.1.22). Catalysed by UDPglucose 6-dehydrogenase: AvCA6_12150, AvCA6_27790, AvCA6_29960.
Thiamin monophosphate => Thiamine. Thiamin monophosphate + H2O <=> Thiamine + Orthophosphate (R02135, EC 3.1.3.1). Catalysed by alkaline phosphatase: AvCA6_33820.
3-Aminopropanal => beta-Alanine. 3-Aminopropanal + NAD+ + H2O <=> beta-Alanine + NADH + H+ (R00904, EC 1.2.1.3). Catalysed by aldehyde dehydrogenase (NAD+): AvCA6_18440.
8-Amino-7-(carboxyamino)nonanoate => Dethiobiotin. 8-Amino-7-(carboxyamino)nonanoate + ATP <=> Dethiobiotin + ADP + Orthophosphate (R12934, EC 6.3.3.3). Catalysed by dethiobiotin synthetase: bioD.
Chorismate => 4-Amino-4-deoxychorismate. Chorismate + L-Glutamine <=> 4-Amino-4-deoxychorismate + L-Glutamate (R01716, EC 2.6.1.85). Catalysed by para-aminobenzoate synthetase component I: pabB (AvCA6_23160).
4-Amino-4-deoxychorismate => 4-Aminobenzoate. 4-Amino-4-deoxychorismate <=> 4-Aminobenzoate + Pyruvate (R05553, EC 4.1.3.38). Catalysed by 4-amino-4-deoxychorismate lyase: pabC (AvCA6_14950).
Phylloquinone => Phylloquinol. Phylloquinone + NADH + H+ <=> Phylloquinol + NAD+ (R03816, EC 1.6.5.2). Catalysed by NAD(P)H dehydrogenase (quinone): AvCA6_20800, AvCA6_35820; NAD(P)H dehydrogenase (quinone): AvCA6_00380, AvCA6_36830.
Heme => Heme O. Heme + H2O + trans,trans-Farnesyl diphosphate <=> Heme O + Diphosphate (R07411, EC 2.5.1.141). Catalysed by heme o synthase: cyoE (AvCA6_00940).
Heme O => Heme A. Heme O + H2O + 2 Acceptor <=> Heme A + 2 Reduced acceptor (R07412, EC 1.17.99.9). Catalysed by heme a synthase: AvCA6_00950.
GTP => 7,8-Dihydroneopterin 3'-triphosphate. GTP + H2O <=> 7,8-Dihydroneopterin 3'-triphosphate + Formate (R00424, EC 3.5.4.16). Catalysed by GTP cyclohydrolase IA: folE; GTP cyclohydrolase IB: AvCA6_29210.
7,8-Dihydroneopterin 3'-triphosphate => 6-Pyruvoyltetrahydropterin. 7,8-Dihydroneopterin 3'-triphosphate <=> 6-Pyruvoyltetrahydropterin + Triphosphate (R04286, EC 4.2.3.12). Catalysed by 6-pyruvoyltetrahydropterin/6-carboxytetrahydropterin synthase: AvCA6_28600, AvCA6_29180.
4-Methyl-5-(2-phosphooxyethyl)thiazole + 4-Amino-5-hydroxymethyl-2-methylpyrimidine diphosphate => Thiamin monophosphate. 4-Amino-5-hydroxymethyl-2-methylpyrimidine diphosphate + 4-Methyl-5-(2-phosphooxyethyl)thiazole <=> Diphosphate + Thiamin monophosphate (R03223, EC 2.5.1.3). Catalysed by thiamine-phosphate pyrophosphorylase: thiE.
Menaquinone => Menaquinol. Menaquinone + H+ + NADH <=> Menaquinol + NAD+ (R02964, EC 1.6.5.2). Catalysed by NAD(P)H dehydrogenase (quinone): AvCA6_20800, AvCA6_35820; NAD(P)H dehydrogenase (quinone): AvCA6_00380, AvCA6_36830.
NAD+ => NADP+. ATP + NAD+ <=> ADP + NADP+ (R00104, EC 2.7.1.23). Catalysed by NAD+ kinase: ppnK (AvCA6_34070).
Dihydrofolate <=> Folate. Dihydrofolate + NAD+ <=> Folate + NADH + H+ (R02235, EC 1.5.1.3). Catalysed by dihydrofolate reductase: AvCA6_48110.
Folate => Tetrahydrofolate. Tetrahydrofolate + 2 NAD+ <=> Folate + 2 NADH + 2 H+ (R00937, EC 1.5.1.3). Catalysed by dihydrofolate reductase: AvCA6_48110.
Tetrahydrofolate <=> THF-L-glutamate. ATP + Tetrahydrofolate + L-Glutamate <=> ADP + Orthophosphate + THF-L-glutamate (R00942, EC 6.3.2.17). Catalysed by dihydrofolate synthase / folylpolyglutamate synthase: folC.
Folate => Tetrahydrofolate. Tetrahydrofolate + 2 NADP+ <=> Folate + 2 NADPH + 2 H+ (R00940, EC 1.5.1.3). Catalysed by dihydrofolate reductase: AvCA6_48110.
Dihydrofolate <=> Folate. Dihydrofolate + NADP+ <=> Folate + NADPH + H+ (R02236, EC 1.5.1.3). Catalysed by dihydrofolate reductase: AvCA6_48110.
UDP-glucuronate <=> UDP-D-galacturonate (R01385, EC 5.1.3.6). Catalysed by UDP-glucuronate 4-epimerase: AvCA6_05410.
4-Amino-5-hydroxymethyl-2-methylpyrimidine => 4-Amino-2-methyl-5-(phosphooxymethyl)pyrimidine. ATP + 4-Amino-5-hydroxymethyl-2-methylpyrimidine <=> ADP + 4-Amino-2-methyl-5-(phosphooxymethyl)pyrimidine (R03471, EC 2.7.1.49). Catalysed by hydroxymethylpyrimidine/phosphomethylpyrimidine kinase: thiD.
Enzyme N6-(dihydrolipoyl)lysine <=> Enzyme N6-(lipoyl)lysine. Enzyme N6-(dihydrolipoyl)lysine + NAD+ <=> Enzyme N6-(lipoyl)lysine + NADH + H+ (R07618, EC 1.8.1.4). Catalysed by dihydrolipoyl dehydrogenase: lpdA (AvCA6_29750).
L-Methionine => S-Adenosyl-L-methionine. Orthophosphate + Diphosphate + S-Adenosyl-L-methionine <=> ATP + L-Methionine + H2O (R00177, EC 2.5.1.6). Catalysed by S-adenosylmethionine synthetase: metK (AvCA6_05530).
Nicotinamide => Nicotinate. Nicotinamide + H2O <=> Nicotinate + Ammonia (R01268, EC 3.5.1.19). Catalysed by nicotinamidase/pyrazinamidase: pncA (AvCA6_46220).
Nicotinate => Nicotinate D-ribonucleotide. Nicotinate D-ribonucleotide + Diphosphate + ADP + Orthophosphate <=> Nicotinate + 5-Phospho-alpha-D-ribose 1-diphosphate + ATP + H2O + H+ (R01724, EC 6.3.4.21). Catalysed by nicotinate phosphoribosyltransferase: AvCA6_46230.
Cob(I)alamin => Cobamide coenzyme. ATP + Cob(I)alamin <=> Triphosphate + Cobamide coenzyme (R01492, EC 2.5.1.17). Catalysed by cob(I)alamin adenosyltransferase: AvCA6_13380.
3-(4-Hydroxyphenyl)pyruvate => Homogentisate. 3-(4-Hydroxyphenyl)pyruvate + Oxygen <=> Homogentisate + CO2 (R02521, EC 1.13.11.27). Catalysed by 4-hydroxyphenylpyruvate dioxygenase: hppD (AvCA6_34750), hppD3 (AvCA6_50170).
L-Cysteine => [Enzyme]-S-sulfanylcysteine. [Enzyme]-cysteine + L-Cysteine <=> [Enzyme]-S-sulfanylcysteine + L-Alanine (R07460, EC 2.8.1.7). Catalysed by cysteine desulfurase: nifS (AvCA6_01630), iscS (AvCA6_40400).
Reduced FMN => Dimethylbenzimidazole. Reduced FMN + Oxygen <=> Dimethylbenzimidazole + D-Erythrose 4-phosphate + H2O (R09083, EC 1.13.11.79). Catalysed by 5,6-dimethylbenzimidazole synthase: AvCA6_33110.
7,8-Dihydrobiopterin => Tetrahydrobiopterin. Tetrahydrobiopterin + NADP+ <=> 7,8-Dihydrobiopterin + NADPH + H+ (R11765, EC 1.5.1.3). Catalysed by dihydrofolate reductase: AvCA6_48110.
THF-polyglutamate <=> THF-polyglutamate. ATP + THF-polyglutamate(n) + L-Glutamate <=> ADP + Orthophosphate + THF-polyglutamate(n+1) (R04241, EC 6.3.2.17). Catalysed by dihydrofolate synthase / folylpolyglutamate synthase: folC.

Modules complete in this genome
Riboflavin biosynthesis, plants and bacteria, GTP => riboflavin/FMN/FAD (M00125)
Tetrahydrofolate biosynthesis, GTP => THF (M00126)
Adenine ribonucleotide biosynthesis, IMP => ADP,ATP (M00049)
Pyrimidine ribonucleotide biosynthesis, UMP => UDP/UTP,CDP/CTP (M00052)
NAD biosynthesis, aspartate => quinolinate => NAD (M00115)
Ubiquinone biosynthesis, prokaryotes, chorismate (+ polyprenyl-PP) => ubiquinol (M00117)
Glutathione biosynthesis, glutamate => glutathione (M00118)
Pantothenate biosynthesis, valine/L-aspartate => pantothenate (M00119)
Coenzyme A biosynthesis, pantothenate => CoA (M00120)
Heme biosynthesis, plants and bacteria, glutamate => heme (M00121)
Cobalamin biosynthesis, cobyrinate a,c-diamide => cobalamin (M00122)
Biotin biosynthesis, pimeloyl-ACP/CoA => biotin (M00123)
Pyridoxal phosphate biosynthesis, erythrose-4P => pyridoxal-P (M00124)
Pimeloyl-ACP biosynthesis, BioC-BioH pathway, malonyl-ACP => pimeloyl-ACP (M00572)
Siroheme biosynthesis, glutamyl-tRNA => siroheme (M00846)
Lipoic acid biosynthesis, plants and bacteria, octanoyl-ACP => dihydrolipoyl-E2/H (M00881)
Molybdenum cofactor biosynthesis, GTP => molybdenum cofactor (M00880)
